folate transformations I in Pseudoflavonifractor capillosus ATCC 29799
Subsystem of Generated by homology with MetaCyc database (JunGeng/Microbiota-D3), a genome-scale metabolic model of Pseudoflavonifractor capillosus ATCC 29799. It holds 6 reactions and 7 genes.

1. cob(I)alamin-dependent methionine synthase (HOMOCYSMETB12-RXN), EC 2.1.1.13
   5-METHYL-THF-GLU-N + L-homocysteine => L-methionine + H4PteGlun  (system)
   Genes: WP_006574130.1
   Rhea 11173; KEGG R00946

2. serine hydroxymethyltransferase;5,10-methylenetetrahydrofolate:glycine hydroxymethyltransferase (GLYOHMETRANS-RXN), EC 2.1.2.1
   L-serine + H4PteGlun <=> glycine + (-)CH2H4folate + H2O  (system)
   Genes: WP_006572646.1
   Rhea 15484; KEGG R00945

3. 5,10-methylenetetrahydrofolate reductase;methylene tetrahydrofolate reductase (1.5.1.20-RXN), EC 1.5.1.20
   (-)CH2H4folate + NADH + H+ => 5-METHYL-THF-GLU-N + NAD+  (system)
   Genes: WP_006572028.1 or WP_006574132.1 or WP_006574238.1
   KEGG R07168

4. NADP-dependent methylene tetrahydrofolate dehydrogenase;NADP+-dependent methylenetetrahydrofolate dehydrogenase;NADP-dependent methylenetetrahydrofolate dehydrogenase;5,10-methylenetetrahydrofolate:NADP+ oxidoreductase (METHYLENETHFDEHYDROG-NADP-RXN), EC 1.5.1.5
   (-)CH2H4folate + NADP+ <=> 5-10-METHENYL-THF-GLU-N + NADPH  (system)
   Genes: WP_006572619.1
   Rhea 22815; KEGG R01220

5. methenyl tetrahydrofolate cyclohydrolase;methenyltetrahydrofolate cyclohydrolase;5,10-methenyltetrahydrofolate 5-hydrolase (decyclizing);5,10-methenyl-tetrahydropteroyl-[gamma-Glu] 5-hydrolase (decyclizing) (METHENYLTHFCYCLOHYDRO-RXN), EC 3.5.4.9
   5-10-METHENYL-THF-GLU-N + H2O <=> FORMYL-THF-GLU-N + H+  (system)
   Genes: WP_006572619.1
   Rhea 23703; KEGG R01655

6. formate--tetrahydrofolate ligase;formate:tetrahydrofolate ligase;formyltetrahydrofolate synthetase;formate:tetrahydropteroylpolyglutamate ligase;formate-tetrahydrofolate ligase (FORMATETHFLIG-RXN), EC 6.3.4.3
   ATP + formate + H4PteGlun <=> ADP + FORMYL-THF-GLU-N + phosphate  (system)
   Genes: WP_040645927.1
   Rhea 20224; KEGG R00943